Cardiolipin Biosynthesis CL(12:0/16:0/16:0/18:1(11Z)) (PW007156)

Organism: Saccharomyces cerevisiae S288C
Source: YMDB

Proteins
Probable 1-acyl-sn-glycerol-3-phosphate acyltransferase (SLC1, YDL052C, P33333); Glycerol-3-phosphate O-acyltransferase 1 (GPT1, YBL011W, P32784); Glycerol-3-phosphate O-acyltransferase 2 (GPT2, YKR067W, P36148); Lysophospholipid acyltransferase (ALE1, YOR175C, Q08548); CDP-diacylglycerol--glycerol-3-phosphate 3-phosphatidyltransferase (PGS1, YCL004W, P25578); Phosphatidate cytidylyltransferase (CDS1, YBR029C, P38221); Cardiolipin synthase (CRD1, YDL142C, Q07560); Lipase 5 (TGL5, YOR081C, Q12043); Lipase 4 (TGL4, YKR089C, P36165); Phosphatidylglycerophosphatase GEP4, mitochondrial (GEP4, YHR100C, P38812); Taz1p (N1NWI7); Cld1p (N1P9W4); Mitochondrial distribution and morphology protein 35 (MDM35, YKL053C-A, O60200); Mitochondrial distribution and morphology protein 10 (MDM10, YAL010C, P18409); Maintenance of mitochondrial morphology protein 1 (MMM1, YLL006W, P41800); Mitochondrial distribution and morphology protein 34 (MDM34, YGL219C, P53083); Phosphatidate cytidylyltransferase, mitochondrial (TAM41, YGR046W, P53230); Protein UPS1, mitochondrial (UPS1, YLR193C, Q05776); Lysophosphatidic acid:oleoyl-CoA acyltransferase 1 (LOA1, YPR139C, Q06508); Mitochondrial distribution and morphology protein 12 (MDM12, YOL009C, Q92328)

Metabolites
Coenzyme A; Glycerol 3-phosphate; Pyrophosphate; LPA(16:0/0:0); Cytidine triphosphate; Palmityl-CoA; Dihydroxyacetone phosphate; Cytidine monophosphate; NADPH; NADP; hexadec-2-enoyl-CoA; palmitoyl-CoA; hydron; water; phosphate; PA(12:0/16:0); PA(16:0/16:1(9Z)); CL(12:0/16:0/16:0/18:1(11Z)); 1-MLCL(0:0/12:0/16:0/16:0); 2-MLCL(12:0/16:0/16:0/0:0); CDP-DG(12:0/16:0); CDP-DG(16:0/18:1(11Z)); PGP(16:0/16:0); PG(16:0/16:0); Glycerone phosphate

Reactions of these enzymes among the pathway's metabolites
1. PA(12:0/16:0) + Hydrogen Ion + Cytidine triphosphate => Pyrophosphate + CDP-DG(12:0/16:0); enzyme: Phosphatidate cytidylyltransferase (CDS1), Phosphatidate cytidylyltransferase, mitochondrial (TAM41)
2. CDP-DG(12:0/16:0) + Glycerol 3-phosphate => PGP(16:0/16:0) + Hydrogen Ion + Cytidine monophosphate; enzyme: CDP-diacylglycerol--glycerol-3-phosphate 3-phosphatidyltransferase (PGS1)
3. PGP(16:0/16:0) + water => phosphate + PG(16:0/16:0); enzyme: Phosphatidylglycerophosphatase GEP4, mitochondrial (GEP4)
4. PG(16:0/16:0) + CDP-DG(16:0/18:1(11Z)) => Cytidine monophosphate + Hydrogen Ion + CL(12:0/16:0/16:0/18:1(11Z)); enzyme: Cardiolipin synthase (CRD1)
5. CL(12:0/16:0/16:0/18:1(11Z)) => 1-MLCL(0:0/12:0/16:0/16:0); enzyme: Cld1p (N1P9W4)
6. 2-MLCL(12:0/16:0/16:0/0:0) => CL(12:0/16:0/16:0/18:1(11Z)); enzyme: Taz1p (N1NWI7)